Fructose and mannose metabolism in Lactiplantibacillus plantarum
Subsystem of Lactobacillus plantarum strain CGMCC 8198 (Tjmoutinho/Lactobacillus), a genome-scale metabolic model of Lactiplantibacillus plantarum. It holds 7 reactions and 8 genes.
The model file names no subsystems; reactions are grouped by the subsystem or pathway that their identifiers have in BiGG, VMH, KEGG or MetaCyc, so a group may be only a fragment of its pathway.

reaction | equation | compartment | EC | gene rule | PMID
D-sorbitol-6-phosphate:NAD 2-oxidoreductase | NAD + Sorbitol 6-phosphate <-> NADH + H+ + D-fructose-6-phosphate | cytosol | 1.1.1.140 | 1590_._308_._peg_._2950 or 1590_._308_._peg_._2950 | -
ATP:6-deoxy-L-galactose 1-phosphotransferase | ATP + L-Fucose <-> ADP + H+ + L-Fucose 1-phosphate | cytosol | 2.7.1.52 | 1590_._308_._peg_._1584 | -
ATP:D-fructose 1-phosphotransferase | ATP + D-Fructose <-> ADP + H+ + D-fructose-1-phosphate | cytosol | 2.7.1.3 | 1590_._308_._peg_._625 | -
ATP:D-fructose-1-phosphate 6-phosphotransferase | ATP + D-fructose-1-phosphate <-> ADP + H+ + D-fructose-1,6-bisphosphate | cytosol | 2.7.1.56 | 1590_._308_._peg_._1584 or 1590_._308_._peg_._2897 | -
D-Fructose 1-phosphate D-glyceraldehyde-3-phosphate-lyase | D-fructose-1-phosphate <-> Glycerone-phosphate + D-Glyceraldehyde | cytosol | 4.1.2.13 | 1590_._308_._peg_._2573 | -
L-Rhamnulose-1-phosphate lactaldehyde-lyase | L-Rhamnulose 1-phosphate <-> Glycerone-phosphate + L-Lactaldehyde | cytosol | 4.1.2.19 | 1590_._308_._peg_._2181 or 1590_._308_._peg_._2919 | -
ATP:D-glyceraldehyde 3-phosphotransferase | ATP + D-Glyceraldehyde <-> ADP + H+ + Glyceraldehyde3-phosphate | cytosol | 2.7.1.28 | 1590_._308_._peg_._2740 | -